One subsystem of 1262925.0 (lanl/friendlyNets), a genome-scale metabolic model of Prevotella sp. CAG:386: 8 reactions and 6 genes.
The model file names no subsystems; reactions are grouped by the subsystem or pathway that their identifiers have in BiGG, VMH, KEGG or MetaCyc, so a group may be only a fragment of its pathway.

1. 5-methyltetrahydrofolate:NADP+ oxidoreductase, EC 1.5.1.20
   NADP + 5-Methyltetrahydrofolate <=> NADPH + 5-10-Methylenetetrahydrofolate + H+  (cytosol)
   Genes: CDC28114.1

2. 5,10-methylenetetrahydrofolate:NADP+ oxidoreductase, EC 1.5.1.5
   NADP + 5-10-Methylenetetrahydrofolate <=> 5-10-Methenyltetrahydrofolate + NADPH  (cytosol)
   Genes: CDC24186.1

3. 5,10-Methenyltetrahydrofolate 5-hydrolase(decyclizing), EC 3.5.4.9
   H2O + 5-10-Methenyltetrahydrofolate <=> H+ + 10-Formyltetrahydrofolate  (cytosol)
   Genes: CDC24186.1

4. S-Aminomethyldihydrolipoylprotein:(6S)-tetrahydrofolate aminomethyltransferase (ammonia-forming), EC 2.1.2.10
   H2O + 5-10-Methenyltetrahydrofolate <=> H+ + 5-Formyltetrahydrofolate  (cytosol)
   Genes: CDC26128.1

5. 5-Formyltetrahydrofolate cyclo-ligase (ADP-forming), EC 6.3.3.2
   5-Formyltetrahydrofolate + ATP => ADP + Phosphate + 5-10-Methenyltetrahydrofolate  (cytosol)
   Genes: CDC24753.1

6. Formate:tetrahydrofolate ligase (ADP-forming), EC 6.3.4.3
   ATP + Formate + Tetrahydrofolate => ADP + Phosphate + 10-Formyltetrahydrofolate  (cytosol)
   Genes: CDC28193.1

7. 5,6,7,8-Tetrahydrofolate:NADP+ oxidoreductase, EC 1.5.1.3
   NADP + Tetrahydrofolate <=> NADPH + H+ + Dihydrofolate  (cytosol)
   Genes: CDC24222.1

8. Dihydrofolate:NADP+ oxidoreductase, EC 1.5.1.3
   Dihydrofolate + NADP <=> Folate + NADPH + H+  (cytosol)
   Genes: CDC24222.1

Subsystem: One carbon pool by folate